Bisphenol degradation in Mycobacterium intracellulare MOTT-02
Subsystem of Path2Models BMID000000141303, a genome-scale metabolic model of Mycobacterium intracellulare MOTT-02. It holds 1 reaction and 1 gene.
The model assigns no subsystems; reactions are grouped by the KEGG pathway of their KEGG reaction, so a group may be only a fragment of its pathway. Arrows are two-way because the pipeline did not curate directions.

reaction | equation | compartment | EC | gene rule | PMID
MNXR10768_i: (4-hydroxyphenyl)ethan-1-one,NADPH:oxygen oxidoreductase (ester-forming) | H2O + 4-hydroxyphenyl acetate + NADP(+) <=> H(+) + 4'-hydroxyacetophenone + dioxygen + NADPH | intracellular | 1.14.13.84 | OCO_26400 | -